Biosynthesis of amino acids - Pseudoalteromonas marina
KEGG pathway pmaa01230
Organism: Pseudoalteromonas marina (Prokaryotes > Bacteria > other Gammaproteobacteria > Pseudoalteromonas)
The steps and any description are KEGG's general ones. This genome's genes are matched to them by orthology.
Class: Pathway map

Valine/isoleucine biosynthesis, pyruvate => valine / 2-oxobutanoate => isoleucine (module M00019, complete in this genome)
Step 1: Pyruvate => (S)-2-Acetolactate. (S)-2-Acetolactate + CO2 <=> 2 Pyruvate (R00226, EC 2.2.1.6). Catalysed by acetolactate synthase I/II/III large subunit: CPA52_14610; acetolactate synthase II small subunit: CPA52_14605.
Step 2: (S)-2-Acetolactate <=> 3-Hydroxy-3-methyl-2-oxobutanoic acid (R05071, EC 1.1.1.86). Catalysed by ketol-acid reductoisomerase: CPA52_04700.
Step 3: 3-Hydroxy-3-methyl-2-oxobutanoic acid => (R)-2,3-Dihydroxy-3-methylbutanoate. (R)-2,3-Dihydroxy-3-methylbutanoate + NADP+ <=> 3-Hydroxy-3-methyl-2-oxobutanoic acid + NADPH + H+ (R04440, EC 1.1.1.86). Catalysed by ketol-acid reductoisomerase: CPA52_04700.
Alternative to steps 2-3: (S)-2-Acetolactate => (R)-2,3-Dihydroxy-3-methylbutanoate. (R)-2,3-Dihydroxy-3-methylbutanoate + NADP+ <=> (S)-2-Acetolactate + NADPH + H+ (R04439, EC 1.1.1.86). Catalysed by ketol-acid reductoisomerase: CPA52_04700.
Step 4: (R)-2,3-Dihydroxy-3-methylbutanoate => 3-Methyl-2-oxobutanoic acid. (R)-2,3-Dihydroxy-3-methylbutanoate <=> 3-Methyl-2-oxobutanoic acid + H2O (R04441, EC 4.2.1.9). Catalysed by dihydroxy-acid dehydratase: CPA52_14600.
Step 5: 3-Methyl-2-oxobutanoic acid <=> L-Valine. L-Valine + 2-Oxoglutarate <=> 3-Methyl-2-oxobutanoic acid + L-Glutamate (R01214, EC 2.6.1.42). Catalysed by branched-chain amino acid aminotransferase: CPA52_06855.
Step 6: New starting compound: 2-Oxobutanoate => (S)-2-Aceto-2-hydroxybutanoate. Pyruvate + 2-Oxobutanoate <=> (S)-2-Aceto-2-hydroxybutanoate + CO2 (R08648, EC 2.2.1.6). Catalysed by acetolactate synthase I/II/III large subunit: CPA52_14610; acetolactate synthase II small subunit: CPA52_14605.
Step 7: (S)-2-Aceto-2-hydroxybutanoate <=> (R)-3-Hydroxy-3-methyl-2-oxopentanoate (R05069, EC 1.1.1.86). Catalysed by ketol-acid reductoisomerase: CPA52_04700.
Step 8: (R)-3-Hydroxy-3-methyl-2-oxopentanoate => (R)-2,3-Dihydroxy-3-methylpentanoate. (R)-2,3-Dihydroxy-3-methylpentanoate + NADP+ <=> (R)-3-Hydroxy-3-methyl-2-oxopentanoate + NADPH + H+ (R05068, EC 1.1.1.86). Catalysed by ketol-acid reductoisomerase: CPA52_04700.
Step 9: (R)-2,3-Dihydroxy-3-methylpentanoate => (S)-3-Methyl-2-oxopentanoic acid. (R)-2,3-Dihydroxy-3-methylpentanoate <=> (S)-3-Methyl-2-oxopentanoic acid + H2O (R05070, EC 4.2.1.9). Catalysed by dihydroxy-acid dehydratase: CPA52_14600.
Step 10: (S)-3-Methyl-2-oxopentanoic acid <=> L-Isoleucine. L-Isoleucine + 2-Oxoglutarate <=> (S)-3-Methyl-2-oxopentanoic acid + L-Glutamate (R02199, EC 2.6.1.42). Catalysed by branched-chain amino acid aminotransferase: CPA52_06855.

Lysine biosynthesis, succinyl-DAP pathway, aspartate => lysine (module M00016, complete in this genome)
Step 1: L-Aspartate => 4-Phospho-L-aspartate. ATP + L-Aspartate <=> ADP + 4-Phospho-L-aspartate (R00480, EC 2.7.2.4). Catalysed by aspartate kinase: CPA52_02850, CPA52_06420; bifunctional aspartokinase / homoserine dehydrogenase 1: CPA52_03395; bifunctional aspartokinase / homoserine dehydrogenase 2: CPA52_14370.
Step 2: 4-Phospho-L-aspartate => L-Aspartate 4-semialdehyde. L-Aspartate 4-semialdehyde + Orthophosphate + NADP+ <=> 4-Phospho-L-aspartate + NADPH + H+ (R02291, EC 1.2.1.11). Catalysed by aspartate-semialdehyde dehydrogenase: CPA52_04860.
Step 3: L-Aspartate 4-semialdehyde => (2S,4S)-4-Hydroxy-2,3,4,5-tetrahydrodipicolinate. L-Aspartate 4-semialdehyde + Pyruvate <=> (2S,4S)-4-Hydroxy-2,3,4,5-tetrahydrodipicolinate + H2O (R10147, EC 4.3.3.7). Catalysed by 4-hydroxy-tetrahydrodipicolinate synthase: CPA52_01060.
Step 4: (2S,4S)-4-Hydroxy-2,3,4,5-tetrahydrodipicolinate => 2,3,4,5-Tetrahydrodipicolinate. 2,3,4,5-Tetrahydrodipicolinate + NAD+ + H2O <=> (2S,4S)-4-Hydroxy-2,3,4,5-tetrahydrodipicolinate + NADH + H+ (R04198, EC 1.17.1.8). Catalysed by 4-hydroxy-tetrahydrodipicolinate reductase: CPA52_09665. Alternatively: 2,3,4,5-Tetrahydrodipicolinate + NADP+ + H2O <=> (2S,4S)-4-Hydroxy-2,3,4,5-tetrahydrodipicolinate + NADPH + H+ (R04199, EC 1.17.1.8). Catalysed by 4-hydroxy-tetrahydrodipicolinate reductase: CPA52_09665.
Step 5: 2,3,4,5-Tetrahydrodipicolinate => N-Succinyl-2-L-amino-6-oxoheptanedioate. Succinyl-CoA + 2,3,4,5-Tetrahydrodipicolinate + H2O <=> CoA + N-Succinyl-2-L-amino-6-oxoheptanedioate (R04365, EC 2.3.1.117). Catalysed by 2,3,4,5-tetrahydropyridine-2,6-dicarboxylate N-succinyltransferase: CPA52_01055, dapD (CPA52_05075).
Step 6: N-Succinyl-2-L-amino-6-oxoheptanedioate => N-Succinyl-LL-2,6-diaminoheptanedioate. N-Succinyl-LL-2,6-diaminoheptanedioate + 2-Oxoglutarate <=> N-Succinyl-2-L-amino-6-oxoheptanedioate + L-Glutamate (R04475, EC 2.6.1.17). Catalysed by acetylornithine/N-succinyldiaminopimelate aminotransferase: CPA52_01205.
Step 7: N-Succinyl-LL-2,6-diaminoheptanedioate => LL-2,6-Diaminoheptanedioate. N-Succinyl-LL-2,6-diaminoheptanedioate + H2O <=> Succinate + LL-2,6-Diaminoheptanedioate (R02734, EC 3.5.1.18). Catalysed by succinyl-diaminopimelate desuccinylase: CPA52_07165, CPA52_11540.
Step 8: LL-2,6-Diaminoheptanedioate <=> meso-2,6-Diaminoheptanedioate (R02735, EC 5.1.1.7). Catalysed by diaminopimelate epimerase: CPA52_00565.
Step 9: meso-2,6-Diaminoheptanedioate => L-Lysine. meso-2,6-Diaminoheptanedioate <=> L-Lysine + CO2 (R00451, EC 4.1.1.20). Catalysed by diaminopimelate decarboxylase: lysA (CPA52_00570), CPA52_01050.

Methionine biosynthesis, aspartate => homoserine => methionine (module M00017, complete in this genome)
Step 1: L-Aspartate => 4-Phospho-L-aspartate. Reaction R00480 (CPA52_02850, CPA52_06420, CPA52_03395, CPA52_14370), as in step 1 of module M00016.
Step 2: 4-Phospho-L-aspartate => L-Aspartate 4-semialdehyde. Reaction R02291 (CPA52_04860), as in step 2 of module M00016.
Step 3: L-Aspartate 4-semialdehyde => L-Homoserine. L-Homoserine + NAD+ <=> L-Aspartate 4-semialdehyde + NADH + H+ (R01773, EC 1.1.1.3). Catalysed by bifunctional aspartokinase / homoserine dehydrogenase 1: CPA52_03395; bifunctional aspartokinase / homoserine dehydrogenase 2: CPA52_14370. Alternatively: L-Homoserine + NADP+ <=> L-Aspartate 4-semialdehyde + NADPH + H+ (R01775, EC 1.1.1.3). Catalysed by bifunctional aspartokinase / homoserine dehydrogenase 1: CPA52_03395; bifunctional aspartokinase / homoserine dehydrogenase 2: CPA52_14370.
Step 4: L-Homoserine => O-Succinyl-L-homoserine. Succinyl-CoA + L-Homoserine <=> CoA + O-Succinyl-L-homoserine (R01777, EC 2.3.1.46). Catalysed by homoserine O-succinyltransferase/O-acetyltransferase: CPA52_04115.
Step 5: O-Succinyl-L-homoserine => L-Cystathionine. O-Succinyl-L-homoserine + L-Cysteine <=> L-Cystathionine + Succinate (R03260, EC 2.5.1.48). Catalysed by cystathionine gamma-synthase: metB (CPA52_14375).
Step 6: From the product of step 3: L-Homoserine => O-Phospho-L-homoserine. ATP + L-Homoserine <=> ADP + O-Phospho-L-homoserine (R01771, EC 2.7.1.39). Catalysed by homoserine kinase: CPA52_03400.
Step 7: O-Phospho-L-homoserine => L-Cystathionine. Reaction R13363. No gene is listed for this step.
Step 8: L-Cystathionine => L-Homocysteine. L-Cystathionine + H2O <=> L-Homocysteine + Ammonia + Pyruvate (R01286, EC 4.4.1.13). Catalysed by cysteine-S-conjugate beta-lyase: CPA52_05685.
Step 9: L-Homocysteine => L-Methionine. 5-Methyltetrahydrofolate + L-Homocysteine <=> Tetrahydrofolate + L-Methionine (R00946, EC 2.1.1.13). Catalysed by 5-methyltetrahydrofolate--homocysteine methyltransferase: CPA52_04120, CPA52_04125.

Tryptophan biosynthesis, chorismate => tryptophan (module M00023, complete in this genome)
Step 1: Chorismate => Anthranilate. Chorismate + Ammonia <=> Anthranilate + Pyruvate + H2O (R00985, EC 4.1.3.27). Catalysed by anthranilate synthase component I: CPA52_07010; anthranilate synthase component II: CPA52_01195, CPA52_07005. Alternatively: Chorismate + L-Glutamine <=> Anthranilate + Pyruvate + L-Glutamate (R00986, EC 4.1.3.27). Catalysed by anthranilate synthase component I: CPA52_07010; anthranilate synthase component II: CPA52_01195, CPA52_07005.
Step 2: Anthranilate => N-(5-Phospho-D-ribosyl)anthranilate. N-(5-Phospho-D-ribosyl)anthranilate + Diphosphate <=> Anthranilate + 5-Phospho-alpha-D-ribose 1-diphosphate (R01073, EC 2.4.2.18). Catalysed by anthranilate phosphoribosyltransferase: trpD (CPA52_07000).
Step 3: N-(5-Phospho-D-ribosyl)anthranilate <=> 1-(2-Carboxyphenylamino)-1-deoxy-D-ribulose 5-phosphate (R03509, EC 5.3.1.24). Catalysed by indole-3-glycerol phosphate synthase / phosphoribosylanthranilate isomerase: CPA52_06995.
Step 4: 1-(2-Carboxyphenylamino)-1-deoxy-D-ribulose 5-phosphate => Indoleglycerol phosphate. 1-(2-Carboxyphenylamino)-1-deoxy-D-ribulose 5-phosphate <=> Indoleglycerol phosphate + CO2 + H2O (R03508, EC 4.1.1.48). Catalysed by indole-3-glycerol phosphate synthase / phosphoribosylanthranilate isomerase: CPA52_06995.
Step 5: Indoleglycerol phosphate => L-Tryptophan. L-Serine + Indoleglycerol phosphate <=> L-Tryptophan + D-Glyceraldehyde 3-phosphate + H2O (R02722, EC 4.2.1.20). Catalysed by tryptophan synthase alpha chain: CPA52_06985; tryptophan synthase beta chain: trpB (CPA52_06990).

Glycolysis, core module involving three-carbon compounds (module M00002, complete in this genome)
Step 1: Glycerone phosphate <=> D-Glyceraldehyde 3-phosphate. D-Glyceraldehyde 3-phosphate <=> Glycerone phosphate (R01015, EC 5.3.1.1). Catalysed by triosephosphate isomerase (TIM): CPA52_04820.
Step 2: D-Glyceraldehyde 3-phosphate <=> 3-Phospho-D-glyceroyl phosphate. D-Glyceraldehyde 3-phosphate + Orthophosphate + NAD+ <=> 3-Phospho-D-glyceroyl phosphate + NADH + H+ (R01061, EC 1.2.1.12). Catalysed by glyceraldehyde 3-phosphate dehydrogenase (phosphorylating): CPA52_05840, gap (CPA52_07345).
Step 3: 3-Phospho-D-glyceroyl phosphate <=> 3-Phospho-D-glycerate. ATP + 3-Phospho-D-glycerate <=> ADP + 3-Phospho-D-glyceroyl phosphate (R01512, EC 2.7.2.3). Catalysed by phosphoglycerate kinase: pgk (CPA52_12740).
Step 4: 3-Phospho-D-glycerate <=> 2-Phospho-D-glycerate. 2-Phospho-D-glycerate <=> 3-Phospho-D-glycerate (R01518, EC 5.4.2.12). Catalysed by 2,3-bisphosphoglycerate-independent phosphoglycerate mutase: CPA52_01970.
Step 5: 2-Phospho-D-glycerate <=> Phosphoenolpyruvate. 2-Phospho-D-glycerate <=> Phosphoenolpyruvate + H2O (R00658, EC 4.2.1.11). Catalysed by enolase 1/2/3: CPA52_12000.
Step 6: Phosphoenolpyruvate => Pyruvate. ATP + Pyruvate <=> ADP + Phosphoenolpyruvate (R00200, EC 2.7.1.40). Catalysed by pyruvate kinase: pyk (CPA52_07545).

Ornithine biosynthesis, glutamate => ornithine (module M00028, complete in this genome)
Step 1: L-Glutamate => N-Acetyl-L-glutamate. Acetyl-CoA + L-Glutamate <=> CoA + N-Acetyl-L-glutamate (R00259, EC 2.3.1.1). Catalysed by argininosuccinate lyase / amino-acid N-acetyltransferase: CPA52_03765.
Step 2: N-Acetyl-L-glutamate => N-Acetyl-L-glutamate 5-phosphate. ATP + N-Acetyl-L-glutamate <=> ADP + N-Acetyl-L-glutamate 5-phosphate (R02649, EC 2.7.2.8). Catalysed by acetylglutamate kinase: argB (CPA52_03750).
Step 3: N-Acetyl-L-glutamate 5-phosphate => N-Acetyl-L-glutamate 5-semialdehyde. N-Acetyl-L-glutamate 5-semialdehyde + Orthophosphate + NADP+ <=> N-Acetyl-L-glutamate 5-phosphate + NADPH + H+ (R03443, EC 1.2.1.38). Catalysed by N-acetyl-gamma-glutamyl-phosphate reductase: CPA52_03745.
Step 4: N-Acetyl-L-glutamate 5-semialdehyde => N-Acetylornithine. N-Acetylornithine + 2-Oxoglutarate <=> N-Acetyl-L-glutamate 5-semialdehyde + L-Glutamate (R02283, EC 2.6.1.11). Catalysed by acetylornithine/N-succinyldiaminopimelate aminotransferase: CPA52_01205.
Step 5: N-Acetylornithine => L-Ornithine. N-Acetylornithine + H2O <=> Acetate + L-Ornithine (R00669, EC 3.5.1.16). Catalysed by acetylornithine deacetylase: CPA52_03740.

Pentose phosphate pathway, non-oxidative phase, fructose-6P => ribose-5P (module M00007, complete in this genome)
Step 1: D-Fructose 6-phosphate + D-Glyceraldehyde 3-phosphate <=> D-Erythrose 4-phosphate + D-Xylulose 5-phosphate (R01067, EC 2.2.1.1). Catalysed by transketolase: tkt (CPA52_12360).
Step 2: D-Erythrose 4-phosphate + D-Fructose 6-phosphate <=> Sedoheptulose 7-phosphate + D-Glyceraldehyde 3-phosphate. Sedoheptulose 7-phosphate + D-Glyceraldehyde 3-phosphate <=> D-Erythrose 4-phosphate + D-Fructose 6-phosphate (R08575, EC 2.2.1.2). Catalysed by transaldolase: tal (CPA52_02680).
Step 3: Sedoheptulose 7-phosphate + D-Glyceraldehyde 3-phosphate <=> D-Ribose 5-phosphate + D-Xylulose 5-phosphate (R01641, EC 2.2.1.1). Catalysed by transketolase: tkt.
Step 4: D-Xylulose 5-phosphate <=> D-Ribulose 5-phosphate. D-Ribulose 5-phosphate <=> D-Xylulose 5-phosphate (R01529, EC 5.1.3.1). Catalysed by ribulose-phosphate 3-epimerase: CPA52_14305.
Step 5: D-Ribulose 5-phosphate <=> D-Ribose 5-phosphate. D-Ribose 5-phosphate <=> D-Ribulose 5-phosphate (R01056, EC 5.3.1.6). Catalysed by ribose 5-phosphate isomerase A: CPA52_12380.

Serine biosynthesis, glycerate-3P => serine (module M00020, complete in this genome)
Step 1: 3-Phospho-D-glycerate <=> 3-Phosphonooxypyruvate. 3-Phospho-D-glycerate + NAD+ <=> 3-Phosphonooxypyruvate + NADH + H+ (R01513, EC 1.1.1.95). Catalysed by D-3-phosphoglycerate dehydrogenase / 2-oxoglutarate reductase: CPA52_12385.
Step 2: 3-Phosphonooxypyruvate <=> O-Phospho-L-serine. O-Phospho-L-serine + 2-Oxoglutarate <=> 3-Phosphonooxypyruvate + L-Glutamate (R04173, EC 2.6.1.52). Catalysed by phosphoserine aminotransferase: CPA52_07650.
Step 3: O-Phospho-L-serine => L-Serine. O-Phospho-L-serine + H2O <=> L-Serine + Orthophosphate (R00582, EC 3.1.3.3). Catalysed by phosphoserine phosphatase: serB (CPA52_12405).

Citrate cycle, first carbon oxidation, oxaloacetate => 2-oxoglutarate (module M00010, complete in this genome)
Step 1: Oxaloacetate + Acetyl-CoA => Citrate. Citrate + CoA <=> Acetyl-CoA + H2O + Oxaloacetate (R00351, EC 2.3.3.1, 2.3.3.5). Catalysed by citrate synthase: gltA (CPA52_08725); 2-methylcitrate synthase: CPA52_09505.
Step 2: Citrate => Isocitrate. Citrate <=> cis-Aconitate + H2O (R01325, EC 4.2.1.3). Catalysed by aconitate hydratase: acnA (CPA52_00940); aconitate hydratase 2 / 2-methylisocitrate dehydratase: acnB (CPA52_01080). Then: Isocitrate <=> cis-Aconitate + H2O (R01900, EC 4.2.1.3). Catalysed by aconitate hydratase: acnA; aconitate hydratase 2 / 2-methylisocitrate dehydratase: acnB. Alternatively: Citrate <=> Isocitrate (R01324, EC 4.2.1.3). Catalysed by aconitate hydratase: acnA; aconitate hydratase 2 / 2-methylisocitrate dehydratase: acnB.
Step 3: Isocitrate => 2-Oxoglutarate. Isocitrate + NADP+ <=> Oxalosuccinate + NADPH + H+ (R01899, EC 1.1.1.42). Catalysed by isocitrate dehydrogenase: CPA52_07055, CPA52_09140. Then: Oxalosuccinate <=> 2-Oxoglutarate + CO2 (R00268, EC 1.1.1.42). Catalysed by isocitrate dehydrogenase: CPA52_07055, CPA52_09140. Alternatively: Isocitrate + NADP+ <=> 2-Oxoglutarate + CO2 + NADPH + H+ (R00267, EC 1.1.1.42). Catalysed by isocitrate dehydrogenase: CPA52_07055, CPA52_09140.

Proline biosynthesis, glutamate => proline (module M00015, complete in this genome)
Step 1: L-Glutamate => L-Glutamyl 5-phosphate. ATP + L-Glutamate <=> ADP + L-Glutamyl 5-phosphate (R00239, EC 2.7.2.11). Catalysed by glutamate 5-kinase: proB (CPA52_01525), CPA52_12545.
Step 2: L-Glutamyl 5-phosphate => L-Glutamate 5-semialdehyde. L-Glutamate 5-semialdehyde + Orthophosphate + NADP+ <=> L-Glutamyl 5-phosphate + NADPH + H+ (R03313, EC 1.2.1.41). Catalysed by glutamate-5-semialdehyde dehydrogenase: CPA52_01530.
Step 3: L-Glutamate 5-semialdehyde => (S)-1-Pyrroline-5-carboxylate. L-Glutamate 5-semialdehyde <=> (S)-1-Pyrroline-5-carboxylate + H2O (R03314). Non-enzymatic.
Step 4: (S)-1-Pyrroline-5-carboxylate => L-Proline. L-Proline + NADP+ <=> (S)-1-Pyrroline-5-carboxylate + NADPH + H+ (R01251, EC 1.5.1.2). Catalysed by pyrroline-5-carboxylate reductase: CPA52_02460.

Arginine biosynthesis, ornithine => arginine (module M00844, complete in this genome)
Step 1: Carbamoyl phosphate + L-Ornithine => L-Citrulline. Carbamoyl phosphate + L-Ornithine <=> Orthophosphate + L-Citrulline (R01398, EC 2.1.3.3). Catalysed by ornithine carbamoyltransferase: CPA52_03755.
Step 2: L-Citrulline + L-Aspartate => N-(L-Arginino)succinate. ATP + L-Citrulline + L-Aspartate <=> AMP + Diphosphate + N-(L-Arginino)succinate (R01954, EC 6.3.4.5). Catalysed by argininosuccinate synthase: CPA52_03760.
Step 3: N-(L-Arginino)succinate => L-Arginine + Fumarate. N-(L-Arginino)succinate <=> Fumarate + L-Arginine (R01086, EC 4.3.2.1). Catalysed by argininosuccinate lyase / amino-acid N-acetyltransferase: CPA52_03765.

Cysteine biosynthesis, serine => cysteine (module M00021, complete in this genome)
Step 1: L-Serine => O-Acetyl-L-serine. L-Serine + Acetyl-CoA <=> O-Acetyl-L-serine + CoA (R00586, EC 2.3.1.30). Catalysed by serine O-acetyltransferase: cysE (CPA52_12475).
Step 2: O-Acetyl-L-serine + Hydrogen sulfide => L-Cysteine. O-Acetyl-L-serine + Hydrogen sulfide <=> L-Cysteine + Acetate (R00897, EC 2.5.1.47). Catalysed by cysteine synthase: cysK (CPA52_05720).

Shikimate pathway, phosphoenolpyruvate + erythrose-4P => chorismate (module M00022, partly present)
Step 1: Phosphoenolpyruvate + D-Erythrose 4-phosphate => 2-Dehydro-3-deoxy-D-arabino-heptonate 7-phosphate. Reaction R01826. No gene is listed for this step.
Step 2: 2-Dehydro-3-deoxy-D-arabino-heptonate 7-phosphate => 3-Dehydroquinate. 2-Dehydro-3-deoxy-D-arabino-heptonate 7-phosphate <=> 3-Dehydroquinate + Orthophosphate (R03083, EC 4.2.3.4). Catalysed by 3-dehydroquinate synthase: CPA52_14330.
Step 3: 3-Dehydroquinate => 3-Dehydroshikimate. 3-Dehydroquinate <=> 3-Dehydroshikimate + H2O (R03084, EC 4.2.1.10). Catalysed by 3-dehydroquinate dehydratase II: aroQ (CPA52_01455).
Step 4: 3-Dehydroshikimate => Shikimate. Shikimate + NADP+ <=> 3-Dehydroshikimate + NADPH + H+ (R02413, EC 1.1.1.25). Catalysed by shikimate dehydrogenase: CPA52_15870.
Step 5: Shikimate => Shikimate 3-phosphate. ATP + Shikimate <=> ADP + Shikimate 3-phosphate (R02412, EC 2.7.1.71). Catalysed by shikimate kinase: CPA52_14335.
Step 6: Shikimate 3-phosphate => 5-O-(1-Carboxyvinyl)-3-phosphoshikimate. Phosphoenolpyruvate + Shikimate 3-phosphate <=> Orthophosphate + 5-O-(1-Carboxyvinyl)-3-phosphoshikimate (R03460, EC 2.5.1.19). Catalysed by 3-phosphoshikimate 1-carboxyvinyltransferase: aroA (CPA52_07655).
Step 7: 5-O-(1-Carboxyvinyl)-3-phosphoshikimate => Chorismate. 5-O-(1-Carboxyvinyl)-3-phosphoshikimate <=> Chorismate + Orthophosphate (R01714, EC 4.2.3.5). Catalysed by chorismate synthase: CPA52_11135.

Phenylalanine biosynthesis, chorismate => phenylpyruvate => phenylalanine (module M00024, partly present)
Step 1: Chorismate <=> Prephenate (R01715, EC 5.4.99.5). Catalysed by chorismate mutase / prephenate dehydratase: CPA52_11345; chorismate mutase / prephenate dehydrogenase: CPA52_11350.
Step 2: Prephenate => Phenylpyruvate. Prephenate <=> Phenylpyruvate + H2O + CO2 (R01373, EC 4.2.1.51). Catalysed by chorismate mutase / prephenate dehydratase: CPA52_11345.
Step 3: Phenylpyruvate => L-Phenylalanine. L-Phenylalanine + 2-Oxoglutarate <=> Phenylpyruvate + L-Glutamate (R00694, EC 2.6.1.1). Catalysed by aspartate aminotransferase: CPA52_11315.

Tyrosine biosynthesis, chorismate => HPP => tyrosine (module M00025, partly present)
Step 1: Chorismate => Prephenate. Reaction R01715 (CPA52_11345, CPA52_11350), as in step 1 of module M00024.
Step 2: Prephenate => 3-(4-Hydroxyphenyl)pyruvate. Prephenate + NAD+ <=> 3-(4-Hydroxyphenyl)pyruvate + CO2 + NADH + H+ (R01728, EC 1.3.1.12). Catalysed by chorismate mutase / prephenate dehydrogenase: CPA52_11350.
Step 3: 3-(4-Hydroxyphenyl)pyruvate => L-Tyrosine. L-Tyrosine + 2-Oxoglutarate <=> 3-(4-Hydroxyphenyl)pyruvate + L-Glutamate (R00734, EC 2.6.1.1). Catalysed by aspartate aminotransferase: CPA52_11315.

Isoleucine biosynthesis, pyruvate => 2-oxobutanoate (module M00535, partly present)
Step 1: Pyruvate => (R)-2-Methylmalate. Reaction R07399. No gene is listed for this step.
Step 2: (R)-2-Methylmalate => 2-Methylmaleate. (R)-2-Methylmalate <=> 2-Methylmaleate + H2O (R03896, EC 4.2.1.35). Catalysed by 3-isopropylmalate/(R)-2-methylmalate dehydratase large subunit: leuC (CPA52_15405); 3-isopropylmalate/(R)-2-methylmalate dehydratase small subunit: leuD (CPA52_15400).
Step 3: 2-Methylmaleate => D-erythro-3-Methylmalate. 2-Methylmaleate + H2O <=> D-erythro-3-Methylmalate (R03898, EC 4.2.1.35). Catalysed by 3-isopropylmalate/(R)-2-methylmalate dehydratase large subunit: leuC; 3-isopropylmalate/(R)-2-methylmalate dehydratase small subunit: leuD.
Step 4: D-erythro-3-Methylmalate => 2-Oxobutanoate. 2-Oxobutanoate + CO2 + NADH + H+ <=> D-erythro-3-Methylmalate + NAD+ (R00994, EC 1.1.1.85). Catalysed by 3-isopropylmalate dehydrogenase: leuB (CPA52_15410).

Further reactions
N-Acetyl-L-citrulline => L-Citrulline. N-Acetyl-L-citrulline + H2O <=> Acetate + L-Citrulline (R09107, EC 3.5.1.16). Catalysed by acetylornithine deacetylase: CPA52_03740.
L-Threonine => 2-Oxobutanoate. L-Threonine <=> 2-Oxobutanoate + Ammonia (R00996, EC 4.3.1.19). Catalysed by threonine dehydratase: ilvA (CPA52_14595).
L-Methionine => S-Adenosyl-L-methionine. Orthophosphate + Diphosphate + S-Adenosyl-L-methionine <=> ATP + L-Methionine + H2O (R00177, EC 2.5.1.6). Catalysed by S-adenosylmethionine synthetase: CPA52_12365.
S-Adenosyl-L-homocysteine => S-Ribosyl-L-homocysteine. S-Adenosyl-L-homocysteine + H2O <=> S-Ribosyl-L-homocysteine + Adenine (R00194, EC 3.2.2.9). Catalysed by adenosylhomocysteine nucleosidase: CPA52_02910.
O-Phospho-L-homoserine => L-Threonine. O-Phospho-L-homoserine + H2O <=> L-Threonine + Orthophosphate (R01466, EC 4.2.3.1). Catalysed by threonine synthase: CPA52_03405.
D-Fructose 1,6-bisphosphate <=> D-Glyceraldehyde 3-phosphate. D-Fructose 1,6-bisphosphate <=> Glycerone phosphate + D-Glyceraldehyde 3-phosphate (R01068, EC 4.1.2.13). Catalysed by fructose-bisphosphate aldolase, class II: CPA52_10475, CPA52_12735.
L-Arogenate => L-Phenylalanine. L-Arogenate <=> L-Phenylalanine + H2O + CO2 (R00691, EC 4.2.1.51). Catalysed by chorismate mutase / prephenate dehydratase: CPA52_11345.
D-Ribose 5-phosphate => 5-Phospho-alpha-D-ribose 1-diphosphate. ATP + D-Ribose 5-phosphate <=> AMP + 5-Phospho-alpha-D-ribose 1-diphosphate (R01049, EC 2.7.6.1). Catalysed by ribose-phosphate pyrophosphokinase: CPA52_10760.
3-Methyl-2-oxobutanoic acid => alpha-Isopropylmalate. alpha-Isopropylmalate + CoA <=> Acetyl-CoA + 3-Methyl-2-oxobutanoic acid + H2O (R01213, EC 2.3.3.13). Catalysed by 2-isopropylmalate synthase: CPA52_15415.
alpha-Isopropylmalate => (2R,3S)-3-Isopropylmalate. (2R,3S)-3-Isopropylmalate <=> alpha-Isopropylmalate (R10170, EC 4.2.1.33). Catalysed by 3-isopropylmalate/(R)-2-methylmalate dehydratase large subunit: leuC; 3-isopropylmalate/(R)-2-methylmalate dehydratase small subunit: leuD.
(2R,3S)-3-Isopropylmalate => 4-Methyl-2-oxopentanoate. (2R,3S)-3-Isopropylmalate + NAD+ <=> 4-Methyl-2-oxopentanoate + CO2 + NADH + H+ (R10052, EC 1.1.1.85). Catalysed by 3-isopropylmalate dehydrogenase: leuB.
L-Aspartate <=> Oxaloacetate. L-Aspartate + 2-Oxoglutarate <=> Oxaloacetate + L-Glutamate (R00355, EC 2.6.1.1). Catalysed by aspartate aminotransferase: CPA52_11315.
L-Aspartate => L-Asparagine. ATP + L-Aspartate + Ammonia <=> AMP + Diphosphate + L-Asparagine (R00483, EC 6.3.1.1). Catalysed by aspartate--ammonia ligase: CPA52_14700.
L-Aspartate => L-Asparagine. ATP + L-Aspartate + L-Glutamine + H2O <=> AMP + Diphosphate + L-Asparagine + L-Glutamate (R00578, EC 6.3.5.4). Catalysed by asparagine synthase (glutamine-hydrolysing): asnB (CPA52_07735).
L-Glutamate => L-Glutamine. ATP + L-Glutamate + Ammonia <=> ADP + Orthophosphate + L-Glutamine (R00253, EC 6.3.1.2). Catalysed by glutamine synthetase: glnA (CPA52_00985).
L-Glutamine => L-Glutamate. 2 L-Glutamate + NADP+ <=> L-Glutamine + 2-Oxoglutarate + NADPH + H+ (R00114, EC 1.4.1.13). Catalysed by glutamate synthase (NADPH) large chain: CPA52_09735; glutamate synthase (NADPH) small chain: CPA52_09730.
Glycine <=> L-Serine. 5,10-Methylenetetrahydrofolate + Glycine + H2O <=> Tetrahydrofolate + L-Serine (R00945, EC 2.1.2.1). Catalysed by glycine hydroxymethyltransferase: glyA (CPA52_03410).
L-Serine => Pyruvate. L-Serine <=> Pyruvate + Ammonia (R00220, EC 4.3.1.17, 4.3.1.19). Catalysed by L-serine dehydratase: CPA52_09995; threonine dehydratase: ilvA.
2-Oxoglutarate <=> L-Glutamate. L-Alanine + 2-Oxoglutarate <=> Pyruvate + L-Glutamate (R00258, EC 2.6.1.2). Catalysed by alanine-synthesizing transaminase: CPA52_07130.
(S)-1-Pyrroline-5-carboxylate => L-Proline. L-Proline + NAD+ <=> (S)-1-Pyrroline-5-carboxylate + NADH + H+ (R01248, EC 1.5.1.2). Catalysed by pyrroline-5-carboxylate reductase: CPA52_02460.
O-Phospho-L-serine => L-Cysteine. O-Phospho-L-serine + Hydrogen sulfide <=> L-Cysteine + Orthophosphate (R07274, EC 2.5.1.47). Catalysed by cysteine synthase: cysK.
L-Phenylalanine => L-Tyrosine. Tetrahydrobiopterin + L-Phenylalanine + Oxygen <=> Dihydrobiopterin + L-Tyrosine + H2O (R01795, EC 1.14.16.1). Catalysed by phenylalanine-4-hydroxylase: CPA52_05060.
L-Leucine <=> 4-Methyl-2-oxopentanoate. L-Leucine + 2-Oxoglutarate <=> 4-Methyl-2-oxopentanoate + L-Glutamate (R01090, EC 2.6.1.42). Catalysed by branched-chain amino acid aminotransferase: CPA52_06855.

Modules complete in this genome
Valine/isoleucine biosynthesis, pyruvate => valine / 2-oxobutanoate => isoleucine (M00019)
Serine biosynthesis, glycerate-3P => serine (M00020)
Cysteine biosynthesis, serine => cysteine (M00021)
Tryptophan biosynthesis, chorismate => tryptophan (M00023)
Ornithine biosynthesis, glutamate => ornithine (M00028)
Citrate cycle, first carbon oxidation, oxaloacetate => 2-oxoglutarate (M00010)
Glycolysis, core module involving three-carbon compounds (M00002)
PRPP biosynthesis, ribose-5P => PRPP (M00005)
Pentose phosphate pathway, non-oxidative phase, fructose-6P => ribose-5P (M00007)
Proline biosynthesis, glutamate => proline (M00015)
Lysine biosynthesis, succinyl-DAP pathway, aspartate => lysine (M00016)
Methionine biosynthesis, aspartate => homoserine => methionine (M00017)
Threonine biosynthesis, aspartate => homoserine => threonine (M00018)
Isoleucine biosynthesis, threonine => 2-oxobutanoate => isoleucine (M00570)
Leucine biosynthesis, 2-oxoisovalerate => 2-oxoisocaproate (M00432)
Arginine biosynthesis, ornithine => arginine (M00844)
